# Fatty acid metabolism - Xanthomonas indica
KEGG pathway xin01212
Organism: Xanthomonas indica (Prokaryotes > Bacteria > other Gammaproteobacteria > Xanthomonas)
Genes are placed on KEGG's reference pathway by orthology. The organism may not use every step.
Only part of this genome's gene assignments is listed here.
Class: Pathway map

## Fatty acid biosynthesis, elongation (module M00083, complete in this genome)
(1) Acetyl-[acyl-carrier protein] + Malonyl-[acyl-carrier protein] => Acetoacetyl-[acp]. Acetyl-[acyl-carrier protein] + Malonyl-[acyl-carrier protein] <=> Acetoacetyl-[acp] + CO2 + Acyl-carrier protein (R04355, EC 2.3.1.179). Catalysed by 3-oxoacyl-[acyl-carrier-protein] synthase II: fabF (Q7W82_08110).
(2) Acetoacetyl-[acp] => (3R)-3-Hydroxybutanoyl-[acyl-carrier protein]. (3R)-3-Hydroxybutanoyl-[acyl-carrier protein] + NADP+ <=> Acetoacetyl-[acp] + NADPH + H+ (R04533, EC 1.1.1.100). Catalysed by 3-oxoacyl-[acyl-carrier protein] reductase: Q7W82_01025.
(3) (3R)-3-Hydroxybutanoyl-[acyl-carrier protein] => But-2-enoyl-[acyl-carrier protein]. (3R)-3-Hydroxybutanoyl-[acyl-carrier protein] <=> But-2-enoyl-[acyl-carrier protein] + H2O (R04428, EC 4.2.1.59). Catalysed by 3-hydroxyacyl-[acyl-carrier protein] dehydratase / trans-2-decenoyl-[acyl-carrier protein] isomerase: fabA (Q7W82_05830); 3-hydroxyacyl-[acyl-carrier-protein] dehydratase: fabZ (Q7W82_16340).
(4) But-2-enoyl-[acyl-carrier protein] => Butyryl-[acp]. Reaction R04429 or R04430.
(5) Butyryl-[acp] + Malonyl-[acyl-carrier protein] => 3-Oxohexanoyl-[acp]. Butyryl-[acp] + Malonyl-[acyl-carrier protein] <=> 3-Oxohexanoyl-[acp] + CO2 + Acyl-carrier protein (R04952, EC 2.3.1.179). Catalysed by 3-oxoacyl-[acyl-carrier-protein] synthase II: fabF.
(6) 3-Oxohexanoyl-[acp] => (3R)-3-Hydroxyhexanoyl-[acyl-carrier protein]. (3R)-3-Hydroxyhexanoyl-[acyl-carrier protein] + NADP+ <=> 3-Oxohexanoyl-[acp] + NADPH + H+ (R04953, EC 1.1.1.100). Catalysed by 3-oxoacyl-[acyl-carrier protein] reductase: Q7W82_01025.
(7) (3R)-3-Hydroxyhexanoyl-[acyl-carrier protein] => trans-Hex-2-enoyl-[acp]. (3R)-3-Hydroxyhexanoyl-[acyl-carrier protein] <=> trans-Hex-2-enoyl-[acp] + H2O (R04954, EC 4.2.1.59). Catalysed by 3-hydroxyacyl-[acyl-carrier protein] dehydratase / trans-2-decenoyl-[acyl-carrier protein] isomerase: fabA; 3-hydroxyacyl-[acyl-carrier-protein] dehydratase: fabZ.
(8) trans-Hex-2-enoyl-[acp] => Hexanoyl-[acp]. Reaction R04955 or R04956.
(9) Hexanoyl-[acp] + Malonyl-[acyl-carrier protein] => 3-Oxooctanoyl-[acp]. Hexanoyl-[acp] + Malonyl-[acyl-carrier protein] <=> 3-Oxooctanoyl-[acp] + CO2 + Acyl-carrier protein (R04957, EC 2.3.1.179). Catalysed by 3-oxoacyl-[acyl-carrier-protein] synthase II: fabF.
(10) 3-Oxooctanoyl-[acp] => (3R)-3-Hydroxyoctanoyl-[acyl-carrier protein]. (3R)-3-Hydroxyoctanoyl-[acyl-carrier protein] + NADP+ <=> 3-Oxooctanoyl-[acp] + NADPH + H+ (R04536, EC 1.1.1.100). Catalysed by 3-oxoacyl-[acyl-carrier protein] reductase: Q7W82_01025.
(11) (3R)-3-Hydroxyoctanoyl-[acyl-carrier protein] => trans-Oct-2-enoyl-[acp]. (3R)-3-Hydroxyoctanoyl-[acyl-carrier protein] <=> trans-Oct-2-enoyl-[acp] + H2O (R04537, EC 4.2.1.59). Catalysed by 3-hydroxyacyl-[acyl-carrier protein] dehydratase / trans-2-decenoyl-[acyl-carrier protein] isomerase: fabA; 3-hydroxyacyl-[acyl-carrier-protein] dehydratase: fabZ.
(12) trans-Oct-2-enoyl-[acp] => Octanoyl-[acp]. Reaction R04958 or R04959.
(13) Octanoyl-[acp] + Malonyl-[acyl-carrier protein] => 3-Oxodecanoyl-[acp]. Octanoyl-[acp] + Malonyl-[acyl-carrier protein] <=> 3-Oxodecanoyl-[acp] + CO2 + Acyl-carrier protein (R04960, EC 2.3.1.179). Catalysed by 3-oxoacyl-[acyl-carrier-protein] synthase II: fabF.
(14) 3-Oxodecanoyl-[acp] => (3R)-3-Hydroxydecanoyl-[acyl-carrier protein]. (3R)-3-Hydroxydecanoyl-[acyl-carrier protein] + NADP+ <=> 3-Oxodecanoyl-[acp] + NADPH (R04534, EC 1.1.1.100). Catalysed by 3-oxoacyl-[acyl-carrier protein] reductase: Q7W82_01025.
(15) (3R)-3-Hydroxydecanoyl-[acyl-carrier protein] => trans-Dec-2-enoyl-[acp]. (3R)-3-Hydroxydecanoyl-[acyl-carrier protein] <=> trans-Dec-2-enoyl-[acp] + H2O (R04535, EC 4.2.1.59). Catalysed by 3-hydroxyacyl-[acyl-carrier protein] dehydratase / trans-2-decenoyl-[acyl-carrier protein] isomerase: fabA; 3-hydroxyacyl-[acyl-carrier-protein] dehydratase: fabZ.
(16) trans-Dec-2-enoyl-[acp] => Decanoyl-[acp]. Reaction R04961 or R04962.
(17) Decanoyl-[acp] + Malonyl-[acyl-carrier protein] => 3-Oxododecanoyl-[acp]. Decanoyl-[acp] + Malonyl-[acyl-carrier protein] <=> 3-Oxododecanoyl-[acp] + CO2 + Acyl-carrier protein (R04963, EC 2.3.1.179). Catalysed by 3-oxoacyl-[acyl-carrier-protein] synthase II: fabF.
(18) 3-Oxododecanoyl-[acp] => (3R)-3-Hydroxydodecanoyl-[acyl-carrier protein]. (3R)-3-Hydroxydodecanoyl-[acyl-carrier protein] + NADP+ <=> 3-Oxododecanoyl-[acp] + NADPH + H+ (R04964, EC 1.1.1.100). Catalysed by 3-oxoacyl-[acyl-carrier protein] reductase: Q7W82_01025.
(19) (3R)-3-Hydroxydodecanoyl-[acyl-carrier protein] => trans-Dodec-2-enoyl-[acp]. (3R)-3-Hydroxydodecanoyl-[acyl-carrier protein] <=> trans-Dodec-2-enoyl-[acp] + H2O (R04965, EC 4.2.1.59). Catalysed by 3-hydroxyacyl-[acyl-carrier protein] dehydratase / trans-2-decenoyl-[acyl-carrier protein] isomerase: fabA; 3-hydroxyacyl-[acyl-carrier-protein] dehydratase: fabZ.
(20) trans-Dodec-2-enoyl-[acp] => Dodecanoyl-[acyl-carrier protein]. Reaction R04724 or R04725.
(21) Dodecanoyl-[acyl-carrier protein] + Malonyl-[acyl-carrier protein] => 3-Oxotetradecanoyl-[acp]. Dodecanoyl-[acyl-carrier protein] + Malonyl-[acyl-carrier protein] <=> 3-Oxotetradecanoyl-[acp] + CO2 + Acyl-carrier protein (R04726, EC 2.3.1.179). Catalysed by 3-oxoacyl-[acyl-carrier-protein] synthase II: fabF.
(22) 3-Oxotetradecanoyl-[acp] => (3R)-3-Hydroxytetradecanoyl-[acyl-carrier protein]. (3R)-3-Hydroxytetradecanoyl-[acyl-carrier protein] + NADP+ <=> 3-Oxotetradecanoyl-[acp] + NADPH + H+ (R04566, EC 1.1.1.100). Catalysed by 3-oxoacyl-[acyl-carrier protein] reductase: Q7W82_01025.
(23) (3R)-3-Hydroxytetradecanoyl-[acyl-carrier protein] => trans-Tetradec-2-enoyl-[acp]. (3R)-3-Hydroxytetradecanoyl-[acyl-carrier protein] <=> trans-Tetradec-2-enoyl-[acp] + H2O (R04568, EC 4.2.1.59). Catalysed by 3-hydroxyacyl-[acyl-carrier protein] dehydratase / trans-2-decenoyl-[acyl-carrier protein] isomerase: fabA; 3-hydroxyacyl-[acyl-carrier-protein] dehydratase: fabZ.
(24) trans-Tetradec-2-enoyl-[acp] => Tetradecanoyl-[acp]. Reaction R04966 or R04967.
(25) Tetradecanoyl-[acp] + Malonyl-[acyl-carrier protein] => 3-Oxohexadecanoyl-[acp]. Tetradecanoyl-[acp] + Malonyl-[acyl-carrier protein] <=> 3-Oxohexadecanoyl-[acp] + CO2 + Acyl-carrier protein (R04968, EC 2.3.1.179). Catalysed by 3-oxoacyl-[acyl-carrier-protein] synthase II: fabF.
(26) 3-Oxohexadecanoyl-[acp] => (3R)-3-Hydroxypalmitoyl-[acyl-carrier protein]. (3R)-3-Hydroxypalmitoyl-[acyl-carrier protein] + NADP+ <=> 3-Oxohexadecanoyl-[acp] + NADPH + H+ (R04543, EC 1.1.1.100). Catalysed by 3-oxoacyl-[acyl-carrier protein] reductase: Q7W82_01025.
(27) (3R)-3-Hydroxypalmitoyl-[acyl-carrier protein] => trans-Hexadec-2-enoyl-[acp]. (3R)-3-Hydroxypalmitoyl-[acyl-carrier protein] <=> trans-Hexadec-2-enoyl-[acp] + H2O (R04544, EC 4.2.1.59). Catalysed by 3-hydroxyacyl-[acyl-carrier protein] dehydratase / trans-2-decenoyl-[acyl-carrier protein] isomerase: fabA; 3-hydroxyacyl-[acyl-carrier-protein] dehydratase: fabZ.
(28) trans-Hexadec-2-enoyl-[acp] => Hexadecanoyl-[acp]. Reaction R04969 or R04970.

## Further reactions
* 3-Oxopalmitoyl-CoA <=> Tetradecanoyl-CoA + Acetyl-CoA. Tetradecanoyl-CoA + Acetyl-CoA <=> CoA + 3-Oxopalmitoyl-CoA (R03991, EC 2.3.1.16). Catalysed by acetyl-CoA acyltransferase: Q7W82_13840.
* 3-Oxotetradecanoyl-CoA <=> Lauroyl-CoA + Acetyl-CoA. Lauroyl-CoA + Acetyl-CoA <=> CoA + 3-Oxotetradecanoyl-CoA (R03858, EC 2.3.1.16). Catalysed by acetyl-CoA acyltransferase: Q7W82_13840.
* 3-Oxododecanoyl-CoA <=> Decanoyl-CoA + Acetyl-CoA. Decanoyl-CoA + Acetyl-CoA <=> CoA + 3-Oxododecanoyl-CoA (R04742, EC 2.3.1.16). Catalysed by acetyl-CoA acyltransferase: Q7W82_13840.
* 3-Oxodecanoyl-CoA <=> Octanoyl-CoA + Acetyl-CoA. Octanoyl-CoA + Acetyl-CoA <=> CoA + 3-Oxodecanoyl-CoA (R03778, EC 2.3.1.16). Catalysed by acetyl-CoA acyltransferase: Q7W82_13840.
* 3-Oxooctanoyl-CoA <=> Hexanoyl-CoA + Acetyl-CoA. Hexanoyl-CoA + Acetyl-CoA <=> CoA + 3-Oxooctanoyl-CoA (R04747, EC 2.3.1.16). Catalysed by acetyl-CoA acyltransferase: Q7W82_13840.
* 3-Oxohexanoyl-CoA <=> Butanoyl-CoA + Acetyl-CoA. Acetyl-CoA + Butanoyl-CoA <=> CoA + 3-Oxohexanoyl-CoA (R01177, EC 2.3.1.16). Catalysed by acetyl-CoA acyltransferase: Q7W82_13840.
* Acetoacetyl-CoA <=> Acetyl-CoA. 2 Acetyl-CoA <=> CoA + Acetoacetyl-CoA (R00238, EC 2.3.1.16). Catalysed by acetyl-CoA acyltransferase: Q7W82_13840.
* Acetyl-CoA => Malonyl-CoA. ATP + Acetyl-CoA + HCO3- <=> ADP + Orthophosphate + Malonyl-CoA (R00742, EC 6.4.1.2). Catalysed by acetyl-CoA carboxylase, biotin carboxylase subunit: accC (Q7W82_04750); acetyl-CoA carboxylase carboxyl transferase subunit beta: accD (Q7W82_09870); acetyl-CoA carboxylase biotin carboxyl carrier protein: accB (Q7W82_04760).
* Malonyl-CoA => Malonyl-[acyl-carrier protein]. Malonyl-CoA + Acyl-carrier protein <=> CoA + Malonyl-[acyl-carrier protein] (R01626, EC 2.3.1.39). Catalysed by [acyl-carrier-protein] S-malonyltransferase: fabD (Q7W82_08095).
* Hexadecanoyl-[acp] => 3-Oxostearoyl-[acp]. Hexadecanoyl-[acp] + Malonyl-[acyl-carrier protein] <=> 3-Oxostearoyl-[acp] + Acyl-carrier protein + CO2 (R07762, EC 2.3.1.179). Catalysed by 3-oxoacyl-[acyl-carrier-protein] synthase II: fabF.
* 3-Oxostearoyl-[acp] => (3R)-3-Hydroxyoctadecanoyl-[acyl-carrier protein]. 3-Oxostearoyl-[acp] + NADPH + H+ <=> (3R)-3-Hydroxyoctadecanoyl-[acyl-carrier protein] + NADP+ (R07763, EC 1.1.1.100). Catalysed by 3-oxoacyl-[acyl-carrier protein] reductase: Q7W82_01025.
* (3R)-3-Hydroxyoctadecanoyl-[acyl-carrier protein] => (2E)-Octadecenoyl-[acp]. (3R)-3-Hydroxyoctadecanoyl-[acyl-carrier protein] <=> (2E)-Octadecenoyl-[acp] + H2O (R07764, EC 2.3.1.-, 4.2.1.-). Catalysed by 3-hydroxyacyl-[acyl-carrier-protein] dehydratase: fabZ.

## Modules complete in this genome
* Fatty acid biosynthesis, elongation (M00083)
* beta-Oxidation (M00087)
